Urea cycle in Paenibacillus sp GM2
Subsystem of AGORA2 Paenibacillus sp GM2, a genome-scale metabolic model of Paenibacillus sp GM2, version 2.01. It holds 6 reactions and 17 genes.
Reactions are grouped by the subsystem they have in other AGORA2 strains.

- Acetyl-CoA + L-glutamate → N-acetyl-L-glutamate(2-) + CoA + H+ in the cytoplasm. N-acetylglutamate synthase (EC 2.3.1.1), encoded by BN1360_RS05415 or BN1360_RS17005 or BN1360_RS18850 or BN1360_RS17455 or BN1360_RS03255 or BN1360_RS12840 or BN1360_RS15630 or BN1360_RS18825 or BN1360_RS09365 or BN1360_RS16780 or BN1360_RS22485 or BN1360_RS12810 or BN1360_RS11980.
- N(2)-acetyl-L-ornithine + H2O ⇌ Acetate + Ornithine in the cytoplasm. Acetylornithine deacetylase, reversible (EC 3.5.1.14, 3.5.1.16), encoded by BN1360_RS01685.
- Carbamoyl phosphate + Ornithine ⇌ L-citrulline + H+ + phosphate in the cytoplasm. ornithine carbamoyltransferase (EC 2.1.3.3), encoded by BN1360_RS05980.
- 2-acetamido-5-oxopentanoate + NADP+ + phosphate ⇌ N-acetyl-L-gamma-glutamyl phosphate(3-) + H+ + NADPH in the cytoplasm. N-acetyl-g-glutamyl-phosphate reductase (EC 1.2.1.38), encoded by BN1360_RS05955.
- L-Glutamate 5-semialdehyde → 1-Pyrroline-5-carboxylate + H2O + H+ in the cytoplasm. L-Glutamate 5-Semialdehyde Dehydratase (Spontaneous), no gene assigned.
- S-Adenosylmethioninamine + Putrescine → 5-Methylthioadenosine + H+ + Spermidine in the cytoplasm. Spermidine Synthase (EC 2.5.1.16), encoded by BN1360_RS01115.